One subsystem of GCF_964063355.1_Latilactobacillus_curvatus_CIRM-BIA2781_protein_gapfilled_noO2_appliedMedium (Shinzen31/content), a genome-scale metabolic model of an organism or community that the file does not name: 3 reactions and 3 genes.
The model file names no subsystems; reactions are grouped by the subsystem or pathway that their identifiers have in BiGG, VMH, KEGG or MetaCyc, so a group may be only a fragment of its pathway.

1. ATP:D-glucose 6-phosphotransferase, EC 2.7.1.1, 2.7.1.2
   ATP + D-Glucose → D-glucose-6-phosphate + ADP + H+  (cytosol)
   Genes: WP_367370026.1

2. dTDPglucose 4,6-hydro-lyase, EC 4.2.1.46
   dTDPglucose → dTDP-4-oxo-6-deoxy-D-glucose + H2O  (cytosol)
   Genes: WP_367369951.1

3. 1D-myo-Inositol 3-phosphate phosphohydrolase, EC 3.1.3.25
   Inositol 3-phosphate + H2O → Phosphate + L-Inositol  (cytosol)
   Genes: WP_148484644.1

Genes: WP_367370026.1, WP_367369951.1, WP_148484644.1

Subsystem: Streptomycin biosynthesis